Fatty acid elongation in Alicyclobacillus acidocaldarius (strain Tc-4-1)
Subsystem of Path2Models BMID000000140849, a genome-scale metabolic model of Alicyclobacillus acidocaldarius (strain Tc-4-1). It holds 8 reactions and 6 genes.
The model assigns no subsystems; reactions are grouped by the KEGG pathway of their KEGG reaction, so a group may be only a fragment of its pathway. Arrows are two-way because the pipeline did not curate directions.

1. butanoyl-CoA:acetyl-CoA C-butanoyltransferase (MNXR343_i), EC 2.3.1.155, 2.3.1.16, 2.3.1.9
   CoA + 3-oxohexanoyl-CoA ⇌ acetyl-CoA(4-) + butanoyl-CoA  (intracellular)
   Genes: TC41_2178
   KEGG R01177

2. (S)-hydroxyhexanoyl-CoA:NAD+ oxidoreductase (MNXR2901_i), EC 1.1.1.211, 1.1.1.35
   H(+) + NADH(2-) + 3-oxohexanoyl-CoA ⇌ (S)-3-hydroxyhexanoyl-CoA + NAD(+)  (intracellular)
   Genes: TC41_1488
   KEGG R04748

3. (S)-hydroxyoctanoyl-CoA:NAD+ oxidoreductase (MNXR2902_i), EC 1.1.1.211, 1.1.1.35
   H(+) + NADH(2-) + 3-oxooctanoyl-CoA ⇌ (S)-3-hydroxyoctanoyl-CoA + NAD(+)  (intracellular)
   Genes: TC41_1488
   KEGG R04745

4. (S)-hydroxydecanoyl-CoA:NAD+ oxidoreductase (MNXR2903_i), EC 1.1.1.211, 1.1.1.35
   H(+) + NADH(2-) + 3-oxodecanoyl-CoA ⇌ (S)-3-hydroxydecanoyl-CoA + NAD(+)  (intracellular)
   Genes: TC41_1488
   KEGG R04743

5. (S)-3-hydroxydodecanoyl-CoA:NAD+ oxidoreductase (MNXR2904_i), EC 1.1.1.211, 1.1.1.35
   H(+) + NADH(2-) + 3-oxolauroyl-CoA ⇌ (S)-3-hydroxylauroyl-CoA + NAD(+)  (intracellular)
   Genes: TC41_1488
   KEGG R04741

6. (S)-3-Hydroxytetradecanoyl-CoA:NAD+ oxidoreductase (MNXR2905_i), EC 1.1.1.211, 1.1.1.35
   H(+) + NADH(2-) + 3-oxotetradecanoyl-CoA ⇌ (S)-3-hydroxytetradecanoyl-CoA + NAD(+)  (intracellular)
   Genes: TC41_1488
   KEGG R04739

7. (S)-3-Hydroxyhexadecanoyl-CoA:NAD+ oxidoreductase (MNXR2906_i), EC 1.1.1.211, 1.1.1.35
   H(+) + NADH(2-) + 3-oxopalmitoyl-CoA(4-) ⇌ NAD(+) + (S)-3-hydroxypalmitoyl-CoA  (intracellular)
   Genes: TC41_1488
   KEGG R04737

8. Palmitoyl-CoA hydrolase (MNXR1988_i), EC 3.1.2.2, 3.1.2.22
   H2O + palmitoyl-CoA ⇌ H(+) + palmitate + CoA  (intracellular)
   Genes: TC41_0697 or TC41_0182 or TC41_1491 or TC41_2155
   KEGG R01274